Model Exported from COBRA Toolbox (emilpaulitz/PCM): MetaCyc:1,4-dihydroxy-2-naphthoate biosynthesis II (plants)
Organism: Arabidopsis thaliana
6 reactions and 5 genes.

reaction | equation | compartment | EC | gene rule | PMID
4-(2-carboxyphenyl)-4-oxobutanoyl-CoA dehydratase (cyclizing) | 2-Succinylbenzoyl-CoA → H2O, water + 1,4-Dihydroxy-2-naphthoyl-CoA | chloroplast | 4.1.3.36 | GRMZM2G060156_T01.CDS or GRMZM2G060156_T02.CDS | -
1,4-dihydroxy-2-naphthoyl-CoA hydrolase | H2O, water + 1,4-Dihydroxy-2-naphthoyl-CoA ⇌ CoA + 4 H+, proton + 1,4-Dihydroxy-2-naphthoate | chloroplast | 3.1.2.28 | unknown gene | -
chorismate hydroxymutase | 2 H+, proton + Chorismate ⇌ Isochorismate | chloroplast | 5.4.4.2 | ICS2 [At1g18870] or EDS16 [At1g74710] | -
2-succinyl-5-enolpyruvyl-6-hydroxy-3-cyclohexene-1-carboxylate synthase | alpha-Ketoglutarate, 2-Oxoglutarate + 2 H+, proton + Isochorismate → CO2, carbon dioxide + 2-Succinyl-5-enolpyruvyl-6-hydroxy-3-cyclohexene-1-carboxylate | chloroplast | 2.2.1.9 | At1g68890/At1g68900 | -
2-succinyl-6-hydroxy-2,4-cyclohexadiene-1-carboxylate synthase | 2-Succinyl-5-enolpyruvyl-6-hydroxy-3-cyclohexene-1-carboxylate → Pyruvate + H+, proton + (1R,6R)-6-Hydroxy-2-succinylcyclohexa-2,4-diene-1-carboxylate | chloroplast | 4.2.99.20 | At1g68890/At1g68900 | -
(1R,6R)-6-hydroxy-2-succinylcyclohexa-2,4-diene-1-carboxylate hydrolyase (2-succinylbenzoate-forming) | (1R,6R)-6-Hydroxy-2-succinylcyclohexa-2,4-diene-1-carboxylate → H2O, water + 2-Succinylbenzoate | chloroplast | 4.2.1.113 | At1g68890/At1g68900 | -